Carotenoid biosynthesis in Brachyspira pilosicoli B2904
Subsystem of Path2Models BMID000000142415, a genome-scale metabolic model of Brachyspira pilosicoli B2904. It holds 1 reaction and 1 gene.
The model assigns no subsystems; reactions are grouped by the KEGG pathway of their KEGG reaction, so a group may be only a fragment of its pathway. Arrows are two-way because the pipeline did not curate directions.

1. farnesyl-diphosphate:farnesyl-diphosphate farnesyltransferase (MNXR59177_i), EC 2.5.1.-, 2.5.1.103, 2.5.1.21, 2.5.1.96
   2 Farnesyl diphosphate <-> diphosphate(3-) + presqualene diphosphate  (intracellular)
   Genes: B2904_orf631